Path2Models BMID000000142350: genome-scale metabolic model of Megamonas hypermegale ART12/1
Generated automatically from KEGG and MetaCyc with the SuBliMinaL Toolbox for the Path2Models project (PMID 24180668). The file also holds 755 placeholder transport steps without genes, one for each metabolite, which are not listed.

The model has 667 reactions, 1452 metabolites and 419 genes. Metabolites by compartment: intracellular 710, extracellular 709, biomass 33.
The model assigns no subsystems; reactions are grouped by the KEGG pathway of their KEGG reaction, so a group may be only a fragment of its pathway. Arrows are two-way because the pipeline did not curate directions.

Subsystems (reactions, genes):
- Purine metabolism: 64, 41
- Glycolysis / Gluconeogenesis: 36, 30
- Fatty acid biosynthesis: 35, 7
- Pyrimidine metabolism: 35, 33
- Porphyrin and chlorophyll metabolism: 32, 22
- Amino sugar and nucleotide sugar metabolism: 31, 28
- Phenylalanine, tyrosine and tryptophan biosynthesis: 30, 20
- Cysteine and methionine metabolism: 29, 18
- Arginine and proline metabolism: 27, 23
- Pyruvate metabolism: 25, 23
- Galactose metabolism: 24, 18
- Glycine, serine and threonine metabolism: 23, 23
- Citrate cycle (TCA cycle): 23, 20
- Alanine, aspartate and glutamate metabolism: 22, 19
- Valine, leucine and isoleucine biosynthesis: 21, 9
- Pentose phosphate pathway: 20, 19
- Starch and sucrose metabolism: 20, 17
- Aminoacyl-tRNA biosynthesis: 20, 21
- Fructose and mannose metabolism: 19, 30
- Methane metabolism: 17, 24
- Carbon fixation in photosynthetic organisms: 17, 17
- Reactions with no subsystem: 17, 23
- Carbon fixation pathways in prokaryotes: 17, 31
- Pantothenate and CoA biosynthesis: 17, 13
- Nicotinate and nicotinamide metabolism: 16, 9
- Glyoxylate and dicarboxylate metabolism: 14, 18
- Valine, leucine and isoleucine degradation: 12, 11
- One carbon pool by folate: 12, 10
- Lysine biosynthesis: 12, 10
- Peptidoglycan biosynthesis: 11, 8
- Terpenoid backbone biosynthesis: 11, 9
- Biotin metabolism: 11, 8
- Glycerophospholipid metabolism: 10, 8
- Glutathione metabolism: 9, 6
- Vitamin B6 metabolism: 9, 6
- Pentose and glucuronate interconversions: 8, 8
- Glycerolipid metabolism: 8, 14
- Phenylalanine metabolism: 8, 5
- Folate biosynthesis: 8, 5
- Inositol phosphate metabolism: 7, 8
- Propanoate metabolism: 7, 13
- Lipopolysaccharide biosynthesis: 7, 8
- Thiamine metabolism: 7, 7
- Histidine metabolism: 6, 10
- Selenocompound metabolism: 6, 6
- Ubiquinone and other terpenoid-quinone biosynthesis: 5, 4
- Nitrogen metabolism: 5, 5
- D-Glutamine and D-glutamate metabolism: 5, 7
- Riboflavin metabolism: 5, 3
- Biosynthesis of unsaturated fatty acids: 4, 4
- Butanoate metabolism: 4, 8
- Cyanoamino acid metabolism: 3, 3
- Sulfur metabolism: 3, 3
- Glucosinolate biosynthesis: 3, 1
- C5-Branched dibasic acid metabolism: 3, 4
- beta-Alanine metabolism: 3, 3
- Tyrosine metabolism: 3, 2
- D-Arginine and D-ornithine metabolism: 3, 1
- Streptomycin biosynthesis: 3, 3
- Ascorbate and aldarate metabolism: 2, 2
- Taurine and hypotaurine metabolism: 2, 5
- Novobiocin biosynthesis: 2, 3
- Isoquinoline alkaloid biosynthesis: 2, 2
- Tropane, piperidine and pyridine alkaloid biosynthesis: 2, 2
- D-Alanine metabolism: 2, 2
- Lipoic acid metabolism: 2, 1
- Benzoxazinoid biosynthesis: 1, 1
- Butirosin and neomycin biosynthesis: 1, 1
- Polyketide sugar unit biosynthesis: 1, 1
- Biosynthesis of vancomycin group antibiotics: 1, 1
- Tetracycline biosynthesis: 1, 1
- Aflatoxin biosynthesis: 1, 1
- Nitrotoluene degradation: 1, 2
- Zeatin biosynthesis: 1, 1
- Benzoate degradation: 1, 1
- Phosphonate and phosphinate metabolism: 1, 1
- Biosynthesis of ansamycins: 1, 1
- Aminobenzoate degradation: 1, 1

Biomass reaction BIOMASS_REACTION: glycine + L-tyrosine zwitterion + L-aspartate(1-) + L-lysinium(1+) + L-threonine zwitterion + L-isoleucine zwitterion + L-leucine zwitterion + L-valine zwitterion + L-argininium(1+) + L-asparagine zwitterion + glutamate(1-) + L-glutamine zwitterion + L-proline + L-histidine zwitterion + L-alanine zwitterion + L-serine + L-cysteine zwitterion + L-methionine zwitterion + L-phenylalanine + L-tryptophan zwitterion + AMP + GMP(3-) + CMP + UMP(2-) + dAMP + dGMP(2-) + dCMP(2-) + dTMP + glycogen + ATP => ADP + phosphate + biomass